GDP-6-deoxy-D-talose biosynthesis in an organism or community that the file does not name
Subsystem of ecoli_k12_genome (kshitijtandon/fisabio-gapseq-workshop), a genome-scale metabolic model of an organism or community that the file does not name. It holds 3 reactions and 2 genes.

- GDP-mannose => H2O + GDP-4-dehydro-D-rhamnose in the cytosol. GDP-mannose 4,6-hydro-lyase (GDP-4-dehydro-6-deoxy-D-mannose-forming) (EC 4.2.1.47), encoded by NP_416557.1. KEGG R00888; MetaNetX MNXR100377.
- NAD + GDP-6-deoxy-D-talose <=> H+ + NADH + GDP-4-dehydro-D-rhamnose in the cytosol. GDP-6-deoxy-D-talose:NAD+ 4-oxidoreductase (EC 1.1.1.187, 1.1.1.135), encoded by NP_416556.1. KEGG R03396; MetaNetX MNXR108144.
- NADP + GDP-6-deoxy-D-talose <=> H+ + NADPH + GDP-4-dehydro-D-rhamnose in the cytosol. GDP-6-deoxy-D-talose:NADP+ 4-oxidoreductase (EC 1.1.1.187, 1.1.1.135), encoded by NP_416556.1. KEGG R03398; MetaNetX MNXR108146.

Genes: NP_416557.1, NP_416556.1